One subsystem of Methanosarcina barkeri str. Fusaro (matthiaskoenig/cy3sbml), a genome-scale metabolic model of Methanosarcina barkeri str. Fusaro: 5 reactions.
The model file names no subsystems; reactions are grouped by the subsystem or pathway that their identifiers have in BiGG, VMH, KEGG or MetaCyc, so a group may be only a fragment of its pathway.

1. R alkaline - phosphatase-Dihydroneopterin, EC 3.1.3.1
   3 H2O + 2-Amino-4-hydroxy-6-(erythro-1,2,3-trihydroxypropyl)dihydropteridine triphosphate => 3 Phosphate + 2 H+ + Dihydroneopterin  (cytosol)

2. Folate reductase, EC 1.5.1.3
   NADPH + Folate => NADP+ + 7,8-Dihydrofolate  (cytosol)

3. R methylenetetrahydrofolate - dehydrogenase-NAD, EC 1.5.1.15
   5,10-Methylenetetrahydrofolate + NAD+ => 5,10-Methenyltetrahydrofolate + NADH  (cytosol)

4. methenyltetrahydrofolate cyclohydrolase, EC 1.5.1.15, 3.5.4.9
   H2O + 5,10-Methenyltetrahydrofolate <=> H+ + 10-Formyltetrahydrofolate  (cytosol)

5. R 5 10 - methylenetetrahydrofolatereductase-NADPH, EC 1.5.1.20
   5,10-Methylenetetrahydrofolate + NADPH + 2 H+ => 5-Methyltetrahydrofolate + NADP+  (cytosol)

Subsystem: Folate Metabolism